One subsystem of Lactobacillus reuteri strain RC-14 (Tjmoutinho/Lactobacillus), a genome-scale metabolic model of Limosilactobacillus reuteri: 7 reactions and 4 genes.
The model file names no subsystems; reactions are grouped by the subsystem or pathway that their identifiers have in BiGG, VMH, KEGG or MetaCyc, so a group may be only a fragment of its pathway.

reaction | equation | compartment | EC | gene rule | PMID
UDP-N-acetylmuramoyl-L-alanyl-D-glutamate:L-lysine gamma-ligase (ADP-forming) | ATP + L-Lysine + UDP-N-acetylmuramoyl-L-alanyl-D-glutamate <=> ADP + Phosphate + H+ + UDP-N-acetylmuramoyl-L-alanyl-D-glutamyl-L-lysine | cytosol | 6.3.2.7 | 1598_._370_._peg_._1706 | -
Undecaprenyl-diphosphate phosphohydrolase | H2O + Bactoprenyl diphosphate => Phosphate + 2 H+ + Undecaprenylphosphate | cytosol | 3.6.1.27 | - | -
UDPMurAc(oyl-L-Ala-D-gamma-Glu-L-Lys-D-Ala-D-Ala):undecaprenyl-phosphate phospho-N-acetylmuramoyl-pentapeptide-transferase | Undecaprenylphosphate + UDPMurAc(oyl-L-Ala-D-gamma-Glu-L-Lys-D-Ala-D-Ala) <=> UMP + MurAc(oyl-L-Ala-D-gamma-Glu-L-Lys-D-Ala-D-Ala)-diphospho- undecaprenol | cytosol | 2.7.8.13 | 1598_._370_._peg_._206 | -
UDP-N-acetylmuramoyl-L-alanyl-gamma-D-glutamyl-meso-2,6-diaminopimeloyl-D-alanyl-D-alanine:undecaprenyl-phosphate phospho-N-acetylmuramoyl-pentapeptide-transferase | Undecaprenylphosphate + UDP-N-acetylmuramoyl-L-alanyl-D-glutamyl-6-carboxy-L-lysyl-D-alanyl- D-alanine <=> UMP + Undecaprenyl-diphospho-N-acetylmuramoyl-L-alanyl-D-glutamyl-meso-2-6-diaminopimeloyl-D-alanyl-D-alanine | cytosol | 2.7.8.13 | 1598_._370_._peg_._206 | -
UDP-N-acetyl-D-glucosamine:undecaprenyl-diphospho-N-acetylmuramoyl-L-alanyl-gamma-D-glutamyl-meso-2,6-diaminopimeloyl-D-alanyl-D-alanine 4-beta-N-acetylglucosaminlytransferase | UDP-N-acetylglucosamine + Undecaprenyl-diphospho-N-acetylmuramoyl-L-alanyl-D-glutamyl-meso-2-6-diaminopimeloyl-D-alanyl-D-alanine <=> UDP + Undecaprenyl-diphospho-N-acetylmuramoyl--N-acetylglucosamine-L-ala-D-glu-meso-2-6-diaminopimeloyl-D-ala-D-ala | cytosol | 2.4.1.227 | 1598_._370_._peg_._204 | -
UDP-N-acetyl-D-glucosamine:N-acetyl-alpha-D-muramyl(oyl-L-Ala-gamma-D-Glu-L-Lys-D-Ala-D-Ala)-diphosphoundecaprenol 4-beta-N-acetylglucosaminlytransferase | UDP-N-acetylglucosamine + MurAc(oyl-L-Ala-D-gamma-Glu-L-Lys-D-Ala-D-Ala)-diphospho- undecaprenol <=> UDP + Undecaprenyl-diphospho-N-acetylmuramoyl-(N-acetylglucosamine)-L-alanyl-gamma-D-glutamyl-L-lysyl-D-alanyl-D-alanine | cytosol | 2.4.1.227 | 1598_._370_._peg_._204 | -
Undecaprenyl-diphospho-N-acetylmuramoyl-(N-acetylglucosamine)-L-alanyl-gamma-D-glutamyl-L-lysyl-D-alanyl-D-alanine:ammonia ligase (ADP-forming) | ATP + NH3 + Undecaprenyl-diphospho-N-acetylmuramoyl-(N-acetylglucosamine)-L-alanyl-gamma-D-glutamyl-L-lysyl-D-alanyl-D-alanine => ADP + Phosphate + H+ + Undecaprenyl-diphospho-N-acetylmuramoyl-(N-acetylglucosamine)-L-alanyl-D-isoglutaminyl-L-lysyl-D-alanyl-D-alanine | cytosol | 6.3.5.- | 1598_._370_._peg_._1698 | -

Genes: 1598_._370_._peg_._204, 1598_._370_._peg_._206, 1598_._370_._peg_._1706, 1598_._370_._peg_._1698

Subsystem: Peptidoglycan biosynthesis